AGORA2 Acinetobacter baumannii Naval 72: Heme synthesis
Organism: Acinetobacter baumannii Naval 72
9 reactions and 8 genes.

reaction | equation | compartment | EC | gene rule | PMID
Ferrochelatase, Cytosol | Fe2+ + Protoporphyrin => 2 H+ + Protoheme | cytosol | - | ACINNAV72_RS13295 | -
Heme O synthase | Farnesyl diphosphate + H2O + Protoheme => Heme O + Diphosphate | cytosol | 2.5.1.- | ACINNAV72_RS07840 | -
glutamate-1-semialdehyde aminotransferase | L-Glutamate 1-semialdehyde <=> 5-Amino-4-oxopentanoate | cytosol | 5.4.3.8 | ACINNAV72_RS15055 | -
Porphobilinogen Synthase | 2 5-Amino-4-oxopentanoate => 2 H2O + H+ + Porphobilinogen | cytosol | 4.2.1.24 | ACINNAV72_RS20665 | -
Hydroxymethylbilane Synthase | H2O + 4 Porphobilinogen => Hydroxymethylbilane + 4 Ammonium | cytosol | 2.5.1.61, 4.3.1.8 | ACINNAV72_RS17630 | -
Uroporphyrinogen-Iii Synthase | Hydroxymethylbilane => H2O + Uroporphyrinogen III | cytosol | 4.2.1.75 | ACINNAV72_RS17625 | -
Uroporphyrinogen Decarboxylase (Uroporphyrinogen Iii) | 4 H+ + Uroporphyrinogen III => 4 CO2 + Coproporphyrinogen III | cytosol | 4.1.1.37 | ACINNAV72_RS09005 | -
Coproporphyrinogen Oxidase (O2 Required) | Coproporphyrinogen III + 2 H+ + O2 => 2 CO2 + 2 H2O + Protoporphyrinogen IX | cytosol | 1.3.3.3 | ACINNAV72_RS11665 | -
uroporphyrinogen decarboxylase (uroporphyrinogen I) | UroporphyrinogenI + 4 H+ => 4 CO2 + Coproporphyrinogen I | cytosol | 4.1.1.37 | ACINNAV72_RS09005 | -

Genes: ACINNAV72_RS11665, ACINNAV72_RS13295, ACINNAV72_RS15055, ACINNAV72_RS07840, ACINNAV72_RS17630, ACINNAV72_RS20665, ACINNAV72_RS17625, ACINNAV72_RS09005